Folate Metabolism in an organism or community that the file does not name
Subsystem of SRR9222281.asm1 (Gibbons-Lab/2021_microbiome_course_data), a genome-scale metabolic model of an organism or community that the file does not name. It holds 19 reactions and 30 genes.
The model file names no subsystems; reactions are grouped by the subsystem or pathway that their identifiers have in BiGG, VMH, KEGG or MetaCyc, so a group may be only a fragment of its pathway.

- 2-Amino-4-hydroxy-6-(erythro-1,2,3-trihydroxypropyl)dihydropteridine triphosphate + 3 H2O -> Dihydroneopterin + 2 H+ + 3 Phosphate in the cytosol. Alkaline phosphatase  Dihydroneopterin (EC 3.1.3.1), encoded by k141_115_33 or k141_2573_5.
- Folate + Nicotinamide adenine dinucleotide phosphate - reduced + H+ -> 7,8-Dihydrofolate + Nicotinamide adenine dinucleotide phosphate in the cytosol. Folate reductase (EC 1.5.1.3), encoded by k141_1585_76 or k141_2499_5.
- 5-Formiminotetrahydrofolate + 2 H+ -> 5,10-Methenyltetrahydrofolate + Ammonium in the cytosol. Formimidoyltransferase cyclodeaminase reversible (EC 4.3.1.4), encoded by k141_881_2.
- H2O + 5,10-Methenyltetrahydrofolate <-> 10-Formyltetrahydrofolate + H+ in the cytosol. Methenyltetrahydrofolate cyclohydrolase (EC 1.5.1.15, 3.5.4.9), encoded by k141_1652_1 or k141_40_18.
- 10-Formyltetrahydrofolate + H2O -> Formate + H+ + 5,6,7,8-Tetrahydrofolate in the cytosol. Formyltetrahydrofolate deformylase (EC 3.5.1.10), encoded by k141_312_5.
- ATP + Formate + 5,6,7,8-Tetrahydrofolate -> 10-Formyltetrahydrofolate + ADP + Phosphate in the cytosol. Formate-tetrahydrofolate ligase (EC 6.3.4.3), encoded by k141_1652_1 or k141_40_18.
- Glycine + Nicotinamide adenine dinucleotide + 5,6,7,8-Tetrahydrofolate -> CO2 + 5,10-Methylenetetrahydrofolate + Nicotinamide adenine dinucleotide - reduced + Ammonium in the cytosol. Glycine Cleavage System (EC 1.4.4.2, 1.8.1.4, 2.1.2.10), encoded by k141_1483_84 or (k141_1483_83 and k141_1483_84 and k141_1483_85 and k141_1585_140) or (k141_1483_83 and k141_1483_85 and k141_1585_140 and k141_1760_3).
- 5,10-Methylenetetrahydrofolate + Nicotinamide adenine dinucleotide phosphate <-> 5,10-Methenyltetrahydrofolate + Nicotinamide adenine dinucleotide phosphate - reduced in the cytosol. Methylenetetrahydrofolate dehydrogenase (NADP) (EC 1.5.1.5), encoded by k141_1652_1 or k141_40_18.
- H2O + 5,10-Methenyltetrahydrofolate -> 10-Formyltetrahydrofolate + H+ in the cytosol. Methenyltetrahydrofolate cyclohydrolase (EC 1.5.1.15, 3.5.4.9), encoded by k141_40_18.
- H2O + 5,10-Methenyltetrahydrofolate -> 5-Formyltetrahydrofolate + H+ in the cytosol. Tetrahydrofolate aminomethyltransferase (EC 2.1.2.10), encoded by k141_9_104.
- 5-Formyltetrahydrofolate + H+ -> H2O + 5,10-Methenyltetrahydrofolate in the cytosol. Aminomethyltransferase (EC 2.1.2.10), encoded by k141_1483_76 or k141_1483_83.
- 5-Formyltetrahydrofolate + ATP -> ADP + 5,10-Methenyltetrahydrofolate + Phosphate in the cytosol. 5 formethyltetrahydrofolate cyclo ligase (EC 6.3.3.2), encoded by k141_1249_1 or k141_1483_76.
- 5-Formyltetrahydrofolate + L-Glutamate -> N-Formyl-L-glutamate + 5,6,7,8-Tetrahydrofolate in the cytosol. 5-Formyltetrahydrofolate (EC 2.1.2.5), encoded by k141_881_2.
- 5,10-Methylenetetrahydrofolate + Nicotinamide adenine dinucleotide -> 5,10-Methenyltetrahydrofolate + Nicotinamide adenine dinucleotide - reduced in the cytosol. Methylenetetrahydrofolate dehydrogenase  NAD (EC 1.5.1.15), encoded by k141_2128_16 or k141_40_18.
- 2 H+ + 5,10-Methylenetetrahydrofolate + Nicotinamide adenine dinucleotide - reduced -> 5-Methyltetrahydrofolate + Nicotinamide adenine dinucleotide in the cytosol. 5,10-methylenetetrahydrofolate reductase (NADH) (EC 1.5.1.20), encoded by k141_90_114.
- 2 H+ + 5,10-Methylenetetrahydrofolate + Nicotinamide adenine dinucleotide phosphate - reduced -> 5-Methyltetrahydrofolate + Nicotinamide adenine dinucleotide phosphate in the cytosol. 5 10 methylenetetrahydrofolatereductase  NADPH (EC 1.5.1.20), encoded by k141_2128_8 or k141_475_3 or k141_90_114.
- Glycolaldehyde + H2O + Nicotinamide adenine dinucleotide -> Glycolate + 2 H+ + Nicotinamide adenine dinucleotide - reduced in the cytosol. Glycolaldehyde dehydrogenase (EC 1.2.1.21), encoded by k141_1531_27 or k141_2025_53 or k141_233_108 or k141_233_51 or k141_416_31 or k141_492_44.
- 2 Amino 4 hydroxy 6 hydroxymethyl 7 8 dihydropteridine + ATP -> 2 Amino 4 hydroxy 6 hydroxymethyl 7 8 dihydropteridine diphosphate + AMP + H+ in the cytosol. 2-amino-4-hydroxy-6-hydroxymethyldihydropteridine diphosphokinase, encoded by k141_103_11 or k141_1567_5 or k141_1585_166 or k141_481_162.
- 2 Amino 4 hydroxy 6 hydroxymethyl 7 8 dihydropteridine diphosphate + 4-Aminobenzoate -> Dihydropteroate + Diphosphate in the cytosol. Dihydropteroate synthase (EC 2.5.1.15), encoded by k141_481_162.